beta-Alanine metabolism - Candidatus Palibaumannia cicadellinicola BGSS
KEGG pathway bcib00410
Organism: Candidatus Palibaumannia cicadellinicola BGSS (Prokaryotes > Bacteria > other Gammaproteobacteria > Palibaumannia)
Derived from the reference map by orthology, which does not show that the pathway is active here.
Only part of this genome's gene assignments is listed here.
Class: Metabolism > Metabolism of other amino acids

Reactions
beta-Alanine => Pantothenate. ATP + (R)-Pantoate + beta-Alanine <=> AMP + Diphosphate + Pantothenate (R02473, EC 6.3.2.1). Catalysed by pantoate--beta-alanine ligase: IM45_531.
